miBC2022_Pumilibacter_muris_CLA_AA_M08-draft (thh32/MiMiC2): glycogen biosynthesis I (from ADP-D-Glucose)
Organism: an organism or community that the file does not name
10 reactions and 4 genes.

- ATP + Glucose-1-phosphate ⇌ PPi + ADPglucose in the cytosol. ATP:alpha-D-glucose-1-phosphate adenylyltransferase (EC 2.7.7.27), encoded by NODE_2_length_407529_cov_358.911617_32246_31077. KEGG R00948; MetaNetX MNXR100243.
- ADPglucose + glycogen(n-1) → ADP + Glycogen in the cytosol. glycogen synthase (ADPGlc) (EC 2.4.1.21), encoded by NODE_2_length_407529_cov_358.911617_29650_28232.
- Amylose ⇌ Glycogen in the cytosol. 1,4-alpha-glucan branching enzyme (EC 2.4.1.18), encoded by NODE_2_length_407529_cov_358.911617_34181_32376.
- Glucose-1-phosphate ⇌ D-glucose-6-phosphate in the cytosol. alpha-D-Glucose 1-phosphate 1,6-phosphomutase (EC 5.4.2.2, 2.7.5.1), encoded by NODE_7_length_161188_cov_341.758775_77512_75989. KEGG R08639; MetaNetX MNXR102548.
- Ribose 1-phosphate ⇌ ribose-5-phosphate in the cytosol. D-Ribose 1,5-phosphomutase (EC 5.4.2.2, 2.7.5.1), encoded by NODE_7_length_161188_cov_341.758775_77512_75989. MetaNetX MNXR106810.
- alpha-D-Hexose 1-phosphate ⇌ alpha-D-Hexose 6-phosphate in the cytosol. alpha-D-Hexose 1-phosphate 1,6-phosphomutase (EC 5.4.2.2, 2.7.5.1), encoded by NODE_7_length_161188_cov_341.758775_77512_75989. KEGG R03319; MetaNetX MNXR108091.
- branching glycogen → Glycogen in the cytosol. 1,4-alpha-glucan branching enzyme (glycogen -> bglycogen) (EC 2.4.1.18), encoded by NODE_2_length_407529_cov_358.911617_34181_32376.
- Glucose-1-phosphate ⇌ beta-D-Glucose 6-phosphate in the cytosol. alpha-D-glucose 1,6-phosphomutase (EC 5.4.2.2, 2.7.5.1), encoded by NODE_7_length_161188_cov_341.758775_77512_75989.
- Ribose 1-phosphate ⇌ alpha-D-Ribose 5-phosphate in the cytosol. D-Ribose 1,5-phosphomutase (EC 5.4.2.2, 2.7.5.1), encoded by NODE_7_length_161188_cov_341.758775_77512_75989.
- H2O + 4 ATP + 4 Glucose-1-phosphate → 4 ADP + 4 PPi + glycogen(n-1) in the cytosol. rxn90051_c0 (EC 2.4.1.21), encoded by NODE_2_length_407529_cov_358.911617_29650_28232.